One subsystem of reduced_model_S15 (LewisLabUCSD/iCHO3K), a genome-scale metabolic model of an organism or community that the file does not name: 6 reactions and 19 genes.

- 17 l-argininium(1+) + 16 l-aspartate(1-) + 801 atp c10h12n5o13p3 + 5 l-asparagine + 1068 h2o + 19 l-glutamine + 30 l-glutamate(1-) + 23 l-alanine + 10 l-proline + 4 l-methionine + 6 l-histidine + 16 l-serine + 11 glycine + 12 l-threonine + 41 l-leucine + 22 l-lysinium(1+) + 8 l-phenylalanine + 5 l-tryptophan + 7 l-tyrosine + 15 l-valine => 801 phosphate + 801 adp c10h12n5o10p2 + apoa1 in the cytosol. Apo-Ai Protein Assembly, encoded by Bmp1 or Apoa1.
- 3 l-alanine + 3 glycine + l-asparagine + 348 h2o + 13 l-aspartate(1-) + 9 l-glutamate(1-) + l-argininium(1+) + 5 l-proline + 348 atp c10h12n5o13p3 + 3 l-glutamine + 3 l-serine + l-threonine + l-cysteine + 5 l-methionine + 3 l-phenylalanine + 4 l-tyrosine + 8 l-isoleucine + 10 l-leucine + 7 l-lysinium(1+) + 6 l-valine + l-histidine => 261 adp c10h12n5o10p2 + 261 phosphate + 87 amp c10h12n5o7p + 87 diphosphate + mitoapo-acp in the mitochondrion. Acp Protein Assembly, encoded by Ndufab1.
- 27 l-argininium(1+) + 45 l-aspartate(1-) + 2792 atp c10h12n5o13p3 + 34 l-asparagine + 2792 h2o + 17 l-glutamine + 42 l-glutamate(1-) + 61 l-alanine + 32 l-proline + 10 l-methionine + 19 l-histidine + 41 l-serine + 52 glycine + 30 l-threonine + 40 l-cysteine + 15 l-isoleucine + 65 l-leucine + 58 l-lysinium(1+) + 28 l-phenylalanine + 8 l-tryptophan + 26 l-tyrosine + 48 l-valine => 698 amp c10h12n5o7p + 698 diphosphate + 2094 phosphate + 2094 adp c10h12n5o10p2 + apotransferin in the cytosol. T9 Protein Assembly, encoded by Tfrc.
- 12 l-argininium(1+) + 26 l-aspartate(1-) + 1400 atp c10h12n5o13p3 + 12 l-asparagine + 1400 h2o + 14 l-glutamine + 15 l-glutamate(1-) + 22 l-alanine + 15 l-proline + 8 l-methionine + 9 l-histidine + 31 l-serine + 18 glycine + 25 l-threonine + 6 l-cysteine + 12 l-isoleucine + 39 l-leucine + 18 l-lysinium(1+) + 20 l-phenylalanine + 7 l-tryptophan + 13 l-tyrosine + 28 l-valine => 350 amp c10h12n5o7p + 350 diphosphate + 1050 phosphate + 1050 adp c10h12n5o10p2 + primed glycogenin (glycogenin-8[1,4-glc]) in the cytosol. Glycogenin Protein Assembly, encoded by Gyg1.
- 0.0024 1-alkyl 2-acylglycerol 3-phosphocholine + 0.005 chsterol c + 0.19 Diacylglycerol + 0.0014 lysophosphatidylethanolamine + 0.0016 1-phosphatidyl-1d-myo-inositol(1-) + 0.0092 phosphatidylcholine + 0.0034 phosphatidylethanolamine + 0.0002 phosphatidylserine + 0.0004 sphingomyelin betaine + 0.34 cholesterol ester + 0.44 triacylglycerol-ld-pool + 0.0006 lysophosphatidylcholine + 0.005 r total 2 position + 0.0008 1-alkenyl 2-acylglycerol 3-phosphoethanolamine plasmalogen => lipid-droplet in the cytosol. Lipid droplet formation, encoded by Plin3 or Fitm1 or Plin2 or Plin4 or Plin1 or Bscl2 or Cidea or Fitm2.
- lipid-droplet => 0.0024 1-alkyl 2-acylglycerol 3-phosphocholine + 0.005 chsterol c + 0.19 Diacylglycerol + 0.0014 lysophosphatidylethanolamine + 0.0016 1-phosphatidyl-1d-myo-inositol(1-) + 0.0092 phosphatidylcholine + 0.0034 phosphatidylethanolamine + 0.0002 phosphatidylserine + 0.0004 sphingomyelin betaine + 0.34 cholesterol ester + 0.44 triacylglycerol-ld-pool + 0.0006 lysophosphatidylcholine + 0.005 r total 2 position + 0.0008 1-alkenyl 2-acylglycerol 3-phosphoethanolamine plasmalogen in the cytosol. Lipid droplet degradation, encoded by Prkaca or Prkacb or Fabp4 or Ppp1ca or Ppp1cc or Ppp1cb.

Subsystem: PROTEIN ASSEMBLY